One subsystem of bg11-EX_photon_e:127.48-control_30Context_Model (extrevaro/e-merlin), a genome-scale metabolic model of an organism or community that the file does not name: 3 reactions and 5 genes.
The model file names no subsystems; reactions are grouped by the subsystem or pathway that their identifiers have in BiGG, VMH, KEGG or MetaCyc, so a group may be only a fragment of its pathway.

1. GDP-L-fucose synthase, EC 1.1.1.271
   H+ + NADPH + GDP-4-dehydro-6-deoxy-D-mannose => NADP+ + GDP-L-fucose  (cytosol)
   Genes: SGL_RS01900

2. D Fructose 1 phosphate D glyceraldehyde 3 phosphate lyase, EC 4.1.2.13
   D-Fructose 1-phosphate <=> D-Glyceraldehyde + Dihydroxyacetone phosphate  (cytosol)
   Genes: SGL_RS11345 or SGL_RS13385

3. Mannose 1 phosphate guanylyltransferase, EC 2.7.7.13
   H+ + GTP C10H12N5O14P3 + D-Mannose 1-phosphate => Diphosphate + GDP-D-mannose  (cytosol)
   Genes: SGL_RS11220 or SGL_RS17400

Genes: SGL_RS01900, SGL_RS11345, SGL_RS13385, SGL_RS11220, SGL_RS17400

Subsystem: Fructose and mannose metabolism